Gut microbiome atlas model msp_0011: Phenylalanine, tyrosine and tryptophan biosynthesis
Organism: Bacteroides thetaiotaomicron (metagenomic species pangenome msp_0011)
18 reactions.
The model file names no subsystems; reactions are grouped by the subsystem or pathway that their identifiers have in BiGG, VMH, KEGG or MetaCyc, so a group may be only a fragment of its pathway.

1. L-Serine hydro-lyase (adding indoleglycerol-phosphate), EC 4.2.1.20
   L-Serine + indol → H2O + L-Tryptophan  (cytosol)

2. L-Arogenate hydro-lyase (decarboxylating), EC 4.2.1.51, 4.2.1.91
   H+ + Pretyrosine → H2O + CO2 + L-Phenylalanine  (cytosol)

3. Phosphoenolpyruvate:D-erythrose-4-phosphate, EC 2.5.1.54, 4.1.2.15
   H2O + Phosphoenolpyruvate + D-Erythrose4-phosphate → Phosphate + H+ + DAHP  (cytosol)

4. 2-Dehydro-3-deoxy-D-arabino-heptonate 7-phosphate phosphate-lyase, EC 4.2.3.4, 4.6.1.3
   DAHP → Phosphate + H+ + 5-Dehydroquinate  (cytosol)

5. 3-Dehydroquinate hydro-lyase, EC 4.2.1.10
   5-Dehydroquinate → H2O + 3-Dehydroshikimate  (cytosol)

6. Shikimate:NADP+ 5-oxidoreductase, EC 1.1.1.25, 1.1.1.282
   NADP + Shikimate ⇌ NADPH + H+ + 3-Dehydroshikimate  (cytosol)

7. (1S,2R)-1-C-(indol-3-yl)glycerol 3-phosphate, EC 4.1.2.8, 4.2.1.20
   Glyceraldehyde3-phosphate + indol → Indoleglycerol phosphate  (cytosol)

8. ATP:shikimate 3-phosphotransferase, EC 2.7.1.71
   ATP + Shikimate → ADP + 3-phosphoshikimate  (cytosol)

9. Phosphoenolpyruvate:3-phosphoshikimate, EC 2.5.1.19
   Phosphoenolpyruvate + 3-phosphoshikimate ⇌ Phosphate + H+ + 5-O--1-Carboxyvinyl-3-phosphoshikimate  (cytosol)

10. 5-O-(1-Carboxyvinyl)-3-phosphoshikimate phosphate-lyase, EC 4.2.3.5
   5-O--1-Carboxyvinyl-3-phosphoshikimate → Phosphate + H+ + Chorismate  (cytosol)

11. Chorismate pyruvate-lyase (amino-accepting), EC 4.1.3.27
   NH3 + Chorismate → H2O + Pyruvate + H+ + Anthranilate  (cytosol)

12. N-(5-Phospho-D-ribosyl)anthranilate:pyrophosphate, EC 2.4.2.18
   Anthranilate + PRPP → PPi + N-5-phosphoribosyl-anthranilate  (cytosol)

13. N-(5-Phospho-beta-D-ribosyl)anthranilate ketol-isomerase, EC 5.3.1.24
   N-5-phosphoribosyl-anthranilate ⇌ 1-(2-carboxyphenylamino)-1-deoxyribulose 5-phosphate  (cytosol)

14. 1-(2-Carboxyphenylamino)-1-deoxy-D-ribulose-5-phosphate, EC 4.1.1.48
   H+ + 1-(2-carboxyphenylamino)-1-deoxyribulose 5-phosphate → H2O + CO2 + Indoleglycerol phosphate  (cytosol)

15. Chorismate pyruvate-lyase (amino-accepting), EC 4.1.3.27
   L-Glutamine + Chorismate → Pyruvate + L-Glutamate + H+ + Anthranilate  (cytosol)

16. Chorismate pyruvatemutase, EC 5.4.99.5
   Chorismate → Prephenate  (cytosol)

17. Prephenate hydro-lyase (decarboxylating), EC 4.2.1.51, 4.2.1.91
   H+ + Prephenate → H2O + CO2 + Phenylpyruvate  (cytosol)

18. Prephenate:NAD+ oxidoreductase(decarboxylating), EC 1.3.1.12, 1.3.1.43, 1.3.1.52
   NAD + Prephenate → NADH + CO2 + p-hydroxyphenylpyruvate  (cytosol)